One subsystem of Lactobacillus rhamnosus strain 988_LRHA (Tjmoutinho/Lactobacillus), a genome-scale metabolic model of Lacticaseibacillus rhamnosus: 7 reactions and 3 genes.
The model file names no subsystems; reactions are grouped by the subsystem or pathway that their identifiers have in BiGG, VMH, KEGG or MetaCyc, so a group may be only a fragment of its pathway.

1. rxn04723, EC 1.2.1.-
   H2O + NAD + 3-Methylsalicylaldehyde <-> NADH + 2 H+ + 3-Methylsalicylate  (cytosol)
   Genes: 47715__SBML_DOTtSBML_DOT__peg_._543

2. (2-naphthyl)methanol:NAD+ oxidoreductase, EC 1.1.1.1
   NAD + (2-Naphthyl)methanol <-> NADH + H+ + 2-Naphthaldehyde  (cytosol)
   Genes: 47715__SBML_DOTtSBML_DOT__peg_._1136 or 47715__SBML_DOTtSBML_DOT__peg_._2503

3. rxn04737, EC 1.2.1.-
   H2O + NAD + 2-Naphthaldehyde <-> NADH + 2 H+ + 2-Naphthoic acid  (cytosol)
   Genes: 47715__SBML_DOTtSBML_DOT__peg_._543

4. salicylaldehyde:NAD+ oxidoreductase, EC 1.2.1.-, 1.2.1.65
   H2O + NAD + Salicylaldehyde <-> NADH + 2 H+ + SALC  (cytosol)
   Genes: 47715__SBML_DOTtSBML_DOT__peg_._543

5. 1-hydroxymethylnaphthalene:NAD+ oxidoreductase, EC 1.1.1.1
   NAD + 1-Naphthalenemethanol <-> NADH + H+ + 1-Naphthaldehyde  (cytosol)
   Genes: 47715__SBML_DOTtSBML_DOT__peg_._1136 or 47715__SBML_DOTtSBML_DOT__peg_._2503

6. rxn04727, EC 1.2.1.-
   H2O + NAD + 1-Naphthaldehyde <-> NADH + 2 H+ + 1-Naphthoic acid  (cytosol)
   Genes: 47715__SBML_DOTtSBML_DOT__peg_._543

7. rxn04744, EC 1.2.1.-
   H2O + NAD + 4-Hydroxymethylsalicylaldehyde <-> NADH + 2 H+ + 4-Hydroxymethylsalicylate  (cytosol)
   Genes: 47715__SBML_DOTtSBML_DOT__peg_._543

Subsystem: Naphthalene degradation